The Consensus Genome-Scale Metabolic Model of Yeast (hongzhonglu/digital_cell_course): Transport [erm, lp]
Organism: Saccharomyces cerevisiae S288C
78 reactions.

1. laurate transport, ER membrane-lipid particle
   laurate [endoplasmic reticulum membrane] <-> laurate [lipid particle]

2. myristate transport, ER membrane-lipid particle
   myristate [endoplasmic reticulum membrane] <-> myristate [lipid particle]

3. lignoceric acid transport, ER membrane-lipid particle
   lignoceric acid [endoplasmic reticulum membrane] <-> lignoceric acid [lipid particle]

4. cerotic acid transport, ER membrane-lipid particle
   cerotic acid [endoplasmic reticulum membrane] <-> cerotic acid [lipid particle]

5. TAG (1-16:0, 2-16:1, 3-16:0) transport, ER membrane-lipid particle
   triglyceride (1-16:0, 2-16:1, 3-16:0) [endoplasmic reticulum membrane] <-> triglyceride (1-16:0, 2-16:1, 3-16:0) [lipid particle]

6. TAG (1-16:0, 2-16:1, 3-16:1) transport, ER membrane-lipid particle
   triglyceride (1-16:0, 2-16:1, 3-16:1) [endoplasmic reticulum membrane] <-> triglyceride (1-16:0, 2-16:1, 3-16:1) [lipid particle]

7. TAG (1-16:0, 2-16:1, 3-18:0) transport, ER membrane-lipid particle
   triglyceride (1-16:0, 2-16:1, 3-18:0) [endoplasmic reticulum membrane] <-> triglyceride (1-16:0, 2-16:1, 3-18:0) [lipid particle]

8. TAG (1-16:0, 2-16:1, 3-18:1) transport, ER membrane-lipid particle
   triglyceride (1-16:0, 2-16:1, 3-18:1) [endoplasmic reticulum membrane] <-> triglyceride (1-16:0, 2-16:1, 3-18:1) [lipid particle]

9. TAG (1-16:1, 2-16:1, 3-16:0) transport, ER membrane-lipid particle
   triglyceride (1-16:1, 2-16:1, 3-16:0) [endoplasmic reticulum membrane] <-> triglyceride (1-16:1, 2-16:1, 3-16:0) [lipid particle]

10. TAG (1-16:1, 2-16:1, 3-16:1) transport, ER membrane-lipid particle
   triglyceride (1-16:1, 2-16:1, 3-16:1) [endoplasmic reticulum membrane] <-> triglyceride (1-16:1, 2-16:1, 3-16:1) [lipid particle]

11. TAG (1-16:1, 2-16:1, 3-18:0) transport, ER membrane-lipid particle
   triglyceride (1-16:1, 2-16:1, 3-18:0) [endoplasmic reticulum membrane] <-> triglyceride (1-16:1, 2-16:1, 3-18:0) [lipid particle]

12. TAG (1-16:1, 2-16:1, 3-18:1) transport, ER membrane-lipid particle
   triglyceride (1-16:1, 2-16:1, 3-18:1) [endoplasmic reticulum membrane] <-> triglyceride (1-16:1, 2-16:1, 3-18:1) [lipid particle]

13. TAG (1-18:0, 2-16:1, 3-16:0) transport, ER membrane-lipid particle
   triglyceride (1-18:0, 2-16:1, 3-16:0) [endoplasmic reticulum membrane] <-> triglyceride (1-18:0, 2-16:1, 3-16:0) [lipid particle]

14. TAG (1-18:0, 2-16:1, 3-16:1) transport, ER membrane-lipid particle
   triglyceride (1-18:0, 2-16:1, 3-16:1) [endoplasmic reticulum membrane] <-> triglyceride (1-18:0, 2-16:1, 3-16:1) [lipid particle]

15. TAG (1-18:0, 2-16:1, 3-18:0) transport, ER membrane-lipid particle
   triglyceride (1-18:0, 2-16:1, 3-18:0) [endoplasmic reticulum membrane] <-> triglyceride (1-18:0, 2-16:1, 3-18:0) [lipid particle]

16. TAG (1-18:0, 2-16:1, 3-18:1) transport, ER membrane-lipid particle
   triglyceride (1-18:0, 2-16:1, 3-18:1) [endoplasmic reticulum membrane] <-> triglyceride (1-18:0, 2-16:1, 3-18:1) [lipid particle]

17. TAG (1-18:1, 2-16:1, 3-16:0) transport, ER membrane-lipid particle
   triglyceride (1-18:1, 2-16:1, 3-16:0) [endoplasmic reticulum membrane] <-> triglyceride (1-18:1, 2-16:1, 3-16:0) [lipid particle]

18. TAG (1-18:1, 2-16:1, 3-16:1) transport, ER membrane-lipid particle
   triglyceride (1-18:1, 2-16:1, 3-16:1) [endoplasmic reticulum membrane] <-> triglyceride (1-18:1, 2-16:1, 3-16:1) [lipid particle]

19. TAG (1-18:1, 2-16:1, 3-18:0) transport, ER membrane-lipid particle
   triglyceride (1-18:1, 2-16:1, 3-18:0) [endoplasmic reticulum membrane] <-> triglyceride (1-18:1, 2-16:1, 3-18:0) [lipid particle]

20. TAG (1-18:1, 2-16:1, 3-18:1) transport, ER membrane-lipid particle
   triglyceride (1-18:1, 2-16:1, 3-18:1) [endoplasmic reticulum membrane] <-> triglyceride (1-18:1, 2-16:1, 3-18:1) [lipid particle]

21. TAG (1-16:0, 2-18:1, 3-16:0) transport, ER membrane-lipid particle
   triglyceride (1-16:0, 2-18:1, 3-16:0) [endoplasmic reticulum membrane] <-> triglyceride (1-16:0, 2-18:1, 3-16:0) [lipid particle]

22. TAG (1-16:0, 2-18:1, 3-16:1) transport, ER membrane-lipid particle
   triglyceride (1-16:0, 2-18:1, 3-16:1) [endoplasmic reticulum membrane] <-> triglyceride (1-16:0, 2-18:1, 3-16:1) [lipid particle]

23. TAG (1-16:0, 2-18:1, 3-18:0) transport, ER membrane-lipid particle
   triglyceride (1-16:0, 2-18:1, 3-18:0) [endoplasmic reticulum membrane] <-> triglyceride (1-16:0, 2-18:1, 3-18:0) [lipid particle]

24. TAG (1-16:0, 2-18:1, 3-18:1) transport, ER membrane-lipid particle
   triglyceride (1-16:0, 2-18:1, 3-18:1) [endoplasmic reticulum membrane] <-> triglyceride (1-16:0, 2-18:1, 3-18:1) [lipid particle]

25. TAG (1-16:1, 2-18:1, 3-16:0) transport, ER membrane-lipid particle
   triglyceride (1-16:1, 2-18:1, 3-16:0) [endoplasmic reticulum membrane] <-> triglyceride (1-16:1, 2-18:1, 3-16:0) [lipid particle]

26. TAG (1-16:1, 2-18:1, 3-16:1) transport, ER membrane-lipid particle
   triglyceride (1-16:1, 2-18:1, 3-16:1) [endoplasmic reticulum membrane] <-> triglyceride (1-16:1, 2-18:1, 3-16:1) [lipid particle]

27. TAG (1-16:1, 2-18:1, 3-18:0) transport, ER membrane-lipid particle
   triglyceride (1-16:1, 2-18:1, 3-18:0) [endoplasmic reticulum membrane] <-> triglyceride (1-16:1, 2-18:1, 3-18:0) [lipid particle]

28. TAG (1-16:1, 2-18:1, 3-18:1) transport, ER membrane-lipid particle
   triglyceride (1-16:1, 2-18:1, 3-18:1) [endoplasmic reticulum membrane] <-> triglyceride (1-16:1, 2-18:1, 3-18:1) [lipid particle]

29. TAG (1-18:0, 2-18:1, 3-16:0) transport, ER membrane-lipid particle
   triglyceride (1-18:0, 2-18:1, 3-16:0) [endoplasmic reticulum membrane] <-> triglyceride (1-18:0, 2-18:1, 3-16:0) [lipid particle]

30. TAG (1-18:0, 2-18:1, 3-16:1) transport, ER membrane-lipid particle
   triglyceride (1-18:0, 2-18:1, 3-16:1) [endoplasmic reticulum membrane] <-> triglyceride (1-18:0, 2-18:1, 3-16:1) [lipid particle]

31. TAG (1-18:0, 2-18:1, 3-18:0) transport, ER membrane-lipid particle
   triglyceride (1-18:0, 2-18:1, 3-18:0) [endoplasmic reticulum membrane] <-> triglyceride (1-18:0, 2-18:1, 3-18:0) [lipid particle]

32. TAG (1-18:0, 2-18:1, 3-18:1) transport, ER membrane-lipid particle
   triglyceride (1-18:0, 2-18:1, 3-18:1) [endoplasmic reticulum membrane] <-> triglyceride (1-18:0, 2-18:1, 3-18:1) [lipid particle]

33. TAG (1-18:1, 2-18:1, 3-16:0) transport, ER membrane-lipid particle
   triglyceride (1-18:1, 2-18:1, 3-16:0) [endoplasmic reticulum membrane] <-> triglyceride (1-18:1, 2-18:1, 3-16:0) [lipid particle]

34. TAG (1-18:1, 2-18:1, 3-16:1) transport, ER membrane-lipid particle
   triglyceride (1-18:1, 2-18:1, 3-16:1) [endoplasmic reticulum membrane] <-> triglyceride (1-18:1, 2-18:1, 3-16:1) [lipid particle]

35. TAG (1-18:1, 2-18:1, 3-18:0) transport, ER membrane-lipid particle
   triglyceride (1-18:1, 2-18:1, 3-18:0) [endoplasmic reticulum membrane] <-> triglyceride (1-18:1, 2-18:1, 3-18:0) [lipid particle]

36. TAG (1-18:1, 2-18:1, 3-18:1) transport, ER membrane-lipid particle
   triglyceride (1-18:1, 2-18:1, 3-18:1) [endoplasmic reticulum membrane] <-> triglyceride (1-18:1, 2-18:1, 3-18:1) [lipid particle]

37. episterol transport, ER membrane-lipid particle
   episterol [endoplasmic reticulum membrane] <-> episterol [lipid particle]

38. fecosterol transport, ER membrane-lipid particle
   fecosterol [endoplasmic reticulum membrane] <-> fecosterol [lipid particle]

39. lanosterol transport, ER membrane-lipid particle
   lanosterol [endoplasmic reticulum membrane] <-> lanosterol [lipid particle]

40. zymosterol transport, ER membrane-lipid particle
   zymosterol [endoplasmic reticulum membrane] <-> zymosterol [lipid particle]

41. ergosteryl palmitoleate transport, ER membrane-lipid particle
   ergosteryl palmitoleate [endoplasmic reticulum membrane] <-> ergosteryl palmitoleate [lipid particle]

42. ergosteryl oleate transport, ER membrane-lipid particle
   ergosteryl oleate [endoplasmic reticulum membrane] <-> ergosteryl oleate [lipid particle]

43. episteryl palmitoleate transport, ER membrane-lipid particle
   episteryl palmitoleate [endoplasmic reticulum membrane] <-> episteryl palmitoleate [lipid particle]

44. episteryl oleate transport, ER membrane-lipid particle
   episteryl oleate [endoplasmic reticulum membrane] <-> episteryl oleate [lipid particle]

45. fecosteryl palmitoleate transport, ER membrane-lipid particle
   fecosteryl palmitoleate [endoplasmic reticulum membrane] <-> fecosteryl palmitoleate [lipid particle]

46. fecosteryl oleate transport, ER membrane-lipid particle
   fecosteryl oleate [endoplasmic reticulum membrane] <-> fecosteryl oleate [lipid particle]

47. lanosteryl palmitoleate transport, ER membrane-lipid particle
   lanosteryl palmitoleate [endoplasmic reticulum membrane] <-> lanosteryl palmitoleate [lipid particle]

48. lanosteryl oleate transport, ER membrane-lipid particle
   lanosteryl oleate [endoplasmic reticulum membrane] <-> lanosteryl oleate [lipid particle]

49. zymosteryl palmitoleate transport, ER membrane-lipid particle
   zymosteryl palmitoleate [endoplasmic reticulum membrane] <-> zymosteryl palmitoleate [lipid particle]

50. zymosteryl oleate transport, ER membrane-lipid particle
   zymosteryl oleate [endoplasmic reticulum membrane] <-> zymosteryl oleate [lipid particle]

51. phosphatidylcholine (1-16:0, 2-16:1) transport, ER membrane-lipid particle
   phosphatidylcholine (1-16:0, 2-16:1) [endoplasmic reticulum membrane] <-> phosphatidylcholine (1-16:0, 2-16:1) [lipid particle]

52. phosphatidylcholine (1-16:1, 2-16:1) transport, ER membrane-lipid particle
   phosphatidylcholine (1-16:1, 2-16:1) [endoplasmic reticulum membrane] <-> phosphatidylcholine (1-16:1, 2-16:1) [lipid particle]

53. phosphatidylcholine (1-18:0, 2-16:1) transport, ER membrane-lipid particle
   phosphatidylcholine (1-18:0, 2-16:1) [endoplasmic reticulum membrane] <-> phosphatidylcholine (1-18:0, 2-16:1) [lipid particle]

54. phosphatidylcholine (1-18:1, 2-16:1) transport, ER membrane-lipid particle
   phosphatidylcholine (1-18:1, 2-16:1) [endoplasmic reticulum membrane] <-> phosphatidylcholine (1-18:1, 2-16:1) [lipid particle]

55. phosphatidylcholine (1-16:0, 2-18:1) transport, ER membrane-lipid particle
   phosphatidylcholine (1-16:0, 2-18:1) [endoplasmic reticulum membrane] <-> phosphatidylcholine (1-16:0, 2-18:1) [lipid particle]

56. phosphatidylcholine (1-16:1, 2-18:1) transport, ER membrane-lipid particle
   phosphatidylcholine (1-16:1, 2-18:1) [endoplasmic reticulum membrane] <-> phosphatidylcholine (1-16:1, 2-18:1) [lipid particle]

57. phosphatidylcholine (1-18:0, 2-18:1) transport, ER membrane-lipid particle
   phosphatidylcholine (1-18:0, 2-18:1) [endoplasmic reticulum membrane] <-> phosphatidylcholine (1-18:0, 2-18:1) [lipid particle]

58. phosphatidylcholine (1-18:1, 2-18:1) transport, ER membrane-lipid particle
   phosphatidylcholine (1-18:1, 2-18:1) [endoplasmic reticulum membrane] <-> phosphatidylcholine (1-18:1, 2-18:1) [lipid particle]

59. phosphatidylethanolamine (1-16:0, 2-16:1) transport, ER membrane-lipid particle
   phosphatidylethanolamine (1-16:0, 2-16:1) [endoplasmic reticulum membrane] <-> phosphatidylethanolamine (1-16:0, 2-16:1) [lipid particle]

60. phosphatidylethanolamine (1-16:1, 2-16:1) transport, ER membrane-lipid particle
   phosphatidylethanolamine (1-16:1, 2-16:1) [endoplasmic reticulum membrane] <-> phosphatidylethanolamine (1-16:1, 2-16:1) [lipid particle]

61. phosphatidylethanolamine (1-18:0, 2-16:1) transport, ER membrane-lipid particle
   phosphatidylethanolamine (1-18:0, 2-16:1) [endoplasmic reticulum membrane] <-> phosphatidylethanolamine (1-18:0, 2-16:1) [lipid particle]

62. phosphatidylethanolamine (1-18:1, 2-16:1) transport, ER membrane-lipid particle
   phosphatidylethanolamine (1-18:1, 2-16:1) [endoplasmic reticulum membrane] <-> phosphatidylethanolamine (1-18:1, 2-16:1) [lipid particle]

63. phosphatidylethanolamine (1-16:0, 2-18:1) transport, ER membrane-lipid particle
   phosphatidylethanolamine (1-16:0, 2-18:1) [endoplasmic reticulum membrane] <-> phosphatidylethanolamine (1-16:0, 2-18:1) [lipid particle]

64. phosphatidylethanolamine (1-16:1, 2-18:1) transport, ER membrane-lipid particle
   phosphatidylethanolamine (1-16:1, 2-18:1) [endoplasmic reticulum membrane] <-> phosphatidylethanolamine (1-16:1, 2-18:1) [lipid particle]

65. phosphatidylethanolamine (1-18:0, 2-18:1) transport, ER membrane-lipid particle
   phosphatidylethanolamine (1-18:0, 2-18:1) [endoplasmic reticulum membrane] <-> phosphatidylethanolamine (1-18:0, 2-18:1) [lipid particle]

66. phosphatidylethanolamine (1-18:1, 2-18:1) transport, ER membrane-lipid particle
   phosphatidylethanolamine (1-18:1, 2-18:1) [endoplasmic reticulum membrane] <-> phosphatidylethanolamine (1-18:1, 2-18:1) [lipid particle]

67. 1-acylglycerophosphocholine (16:0) transport, ER membrane-lipid particle
   1-acylglycerophosphocholine (16:0) [endoplasmic reticulum membrane] <-> 1-acylglycerophosphocholine (16:0) [lipid particle]

68. 1-acylglycerophosphocholine (16:1) transport, ER membrane-lipid particle
   1-acylglycerophosphocholine (16:1) [endoplasmic reticulum membrane] <-> 1-acylglycerophosphocholine (16:1) [lipid particle]

69. 1-acylglycerophosphocholine (18:0) transport, ER membrane-lipid particle
   1-acylglycerophosphocholine (18:0) [endoplasmic reticulum membrane] <-> 1-acylglycerophosphocholine (18:0) [lipid particle]

70. 1-acylglycerophosphocholine (18:1) transport, ER membrane-lipid particle
   1-acylglycerophosphocholine (18:1) [endoplasmic reticulum membrane] <-> 1-acylglycerophosphocholine (18:1) [lipid particle]

71. 1-acylglycerophosphoethanolamine (16:0) transport, ER membrane-lipid particle
   1-acylglycerophosphoethanolamine (16:0) [endoplasmic reticulum membrane] <-> 1-acylglycerophosphoethanolamine (16:0) [lipid particle]

72. 1-acylglycerophosphoethanolamine (16:1) transport, ER membrane-lipid particle
   1-acylglycerophosphoethanolamine (16:1) [endoplasmic reticulum membrane] <-> 1-acylglycerophosphoethanolamine (16:1) [lipid particle]

73. 1-acylglycerophosphoethanolamine (18:0) transport, ER membrane-lipid particle
   1-acylglycerophosphoethanolamine (18:0) [endoplasmic reticulum membrane] <-> 1-acylglycerophosphoethanolamine (18:0) [lipid particle]

74. 1-acylglycerophosphoethanolamine (18:1) transport, ER membrane-lipid particle
   1-acylglycerophosphoethanolamine (18:1) [endoplasmic reticulum membrane] <-> 1-acylglycerophosphoethanolamine (18:1) [lipid particle]

75. phosphatidate (1-16:0, 2-18:1) transport, lipid particle-ER membrane
   phosphatidate (1-16:0, 2-18:1) [lipid particle] <-> phosphatidate (1-16:0, 2-18:1) [endoplasmic reticulum membrane]

76. phosphatidate (1-16:1, 2-18:1) transport, lipid particle-ER membrane
   phosphatidate (1-16:1, 2-18:1) [lipid particle] <-> phosphatidate (1-16:1, 2-18:1) [endoplasmic reticulum membrane]

77. phosphatidate (1-18:0, 2-18:1) transport, lipid particle-ER membrane
   phosphatidate (1-18:0, 2-18:1) [lipid particle] <-> phosphatidate (1-18:0, 2-18:1) [endoplasmic reticulum membrane]

78. phosphatidate (1-18:1, 2-18:1) transport, lipid particle-ER membrane
   phosphatidate (1-18:1, 2-18:1) [lipid particle] <-> phosphatidate (1-18:1, 2-18:1) [endoplasmic reticulum membrane]